Cardiolipin Biosynthesis CL(a-13:0/a-13:0/i-14:0/a-17:0)[rac] (SMP0356303)

Organism: Homo sapiens
Category: Metabolite Pathway / Metabolic

Description
Cardiolipin (CL) is an important component of the inner mitochondrial membrane where it constitutes about 20% of the total lipid composition. It is essential for the optimal function of numerous enzymes that are involved in mitochondrial energy metabolism (Wikipedia). Cardiolipin biosynthesis occurs mainly in the mitochondria, but there also exists an alternative synthesis route for CDP-diacylglycerol that takes place in the endoplasmic reticulum. This second route may supplement this pathway. All membrane-localized enzymes are coloured dark green in the image. First, dihydroxyacetone phosphate (or glycerone phosphate) from glycolysis is used by the cytosolic enzyme glycerol-3-phosphate dehydrogenase [NAD(+)] to synthesize sn-glycerol 3-phosphate. Second, the mitochondrial outer membrane enzyme glycerol-3-phosphate acyltransferase esterifies an acyl-group to the sn-1 position of sn-glycerol 3-phosphate to form 1-acyl-sn-glycerol 3-phosphate (lysophosphatidic acid or LPA). Third, the enzyme 1-acyl-sn-glycerol-3-phosphate acyltransferase converts LPA into phosphatidic acid (PA or 1,2-diacyl-sn-glycerol 3-phosphate) by esterifying an acyl-group to the sn-2 position of the glycerol backbone. PA is then transferred to the inner mitochondrial membrane to continue cardiolipin synthesis. Fourth, magnesium-dependent phosphatidate cytidylyltransferase catalyzes the conversion of PA into CDP-diacylglycerol. Fifth, CDP-diacylglycerol--glycerol-3-phosphate 3-phosphatidyltransferase synthesizes phosphatidylglycerophosphate (PGP). Sixth, phosphatidylglycerophosphatase and protein-tyrosine phosphatase dephosphorylates PGP to form phosphatidylglycerol (PG). Last, cardiolipin synthase catalyzes the synthesis of cardiolipin by transferring a phosphatidyl group from a second CDP-diacylglycerol to PG. It requires a divalent metal cation cofactor.

Reactions among these elements
1. Dihydroxyacetone phosphate + NADH => Glycerol 3-phosphate + NAD; catalysed by Glycerol-3-phosphate dehydrogenase [NAD(+)], cytoplasmic (GPD1)
2. Anteisotridecanoyl-CoA + Glycerol 3-phosphate => Coenzyme A + LysoPA(a-13:0/0:0); catalysed by Glycerol-3-phosphate acyltransferase (GPAM)
3. LysoPA(a-13:0/0:0) + Anteisotridecanoyl-CoA => PA(a-13:0/a-13:0) + Coenzyme A; catalysed by 1-Acyl-sn-glycerol-3-phosphate acyltransferase epsilon (AGPAT5)
4. Cytidine triphosphate + PA(a-13:0/a-13:0) => Pyrophosphate + CDP-DG(a-13:0/a-13:0); catalysed by Phosphatidate cytidylyltransferase 2 (CDS2)
5. CDP-DG(a-13:0/a-13:0) + Glycerol 3-phosphate => PGP(a-13:0/a-13:0) + Cytidine monophosphate; catalysed by CDP-diacylglycerol--glycerol-3-phosphate 3-phosphatidyltransferase, mitochondrial (PGS1)

Proteins
Glycerol-3-phosphate dehydrogenase [NAD(+)], cytoplasmic (GPD1, P21695); 1-Acyl-sn-glycerol-3-phosphate acyltransferase epsilon (AGPAT5, Q9NUQ2); Phosphatidate cytidylyltransferase 2 (CDS2, O95674); CDP-diacylglycerol--glycerol-3-phosphate 3-phosphatidyltransferase, mitochondrial (PGS1, Q32NB8); Phosphatidylglycerophosphatase and protein-tyrosine phosphatase 1 (PTPMT1, Q8WUK0); Cardiolipin synthase (CRLS1, Q9UJA2); Glycerol-3-phosphate acyltransferase

Genes in the diagram
GPAM

Metabolites
Anteisotridecanoyl-CoA; CDP-DG(a-13:0/a-13:0); CDP-DG(i-14:0/a-17:0); Coenzyme A; Cytidine monophosphate; Cytidine triphosphate; Dihydroxyacetone phosphate; Glycerol 3-phosphate; Hydrogen Ion; LysoPA(a-13:0/0:0); NAD; NADH; PA(a-13:0/a-13:0); PG(16:0/16:0); PGP(a-13:0/a-13:0); Phosphate; Pyrophosphate; Water

References
PMID 16678169, PMID 21173190, PMID 22409430, PMID 16460752, PMID 24549054, PMID 7772607, PMID 14702039, PMID 17974005